One subsystem of GCF_001423055 (apachecolab/GEM-Generation-Pipeline), a genome-scale metabolic model of an organism or community that the file does not name: 6 reactions and 6 genes.
The model file names no subsystems; reactions are grouped by the subsystem or pathway that their identifiers have in BiGG, VMH, KEGG or MetaCyc, so a group may be only a fragment of its pathway.

- 4 Hydroxy 2 oxoglutarate <=> Glyoxylate + Pyruvate in the cytosol. 2-dehydro-3-deoxy-phosphogluconate aldolase (EC 4.1.3.16, 4.1.3.42), encoded by WP_055789492.1.
- Glyoxylate + H2O + NAD+ => 2 H+ + NADH + Oxalate in the cytosol. Glyoxylate oxidase, encoded by WP_082481176.1.
- Glycolate + O2 => Glyoxylate + Hydrogen peroxide in the cytosol. Glycolate oxidase (EC 1.1.3.15), encoded by WP_055794815.1.
- Glycine + H2O + O2 => Glyoxylate + Hydrogen peroxide + Ammonium in the cytosol. Glycine oxidase (EC 1.4.3.19, 1.4.3.3), encoded by WP_055790219.1.
- (R)-3-Hydroxybutyryl-CoA <=> Crotonoyl-CoA + H2O in the cytosol. (3R)-3-Hydroxybutanoyl-CoA hydro-lyase (EC 4.2.1.55), encoded by WP_082481223.1.
- 2-Hydroxy-3-oxopropanoate + H+ + NADPH => (R)-Glycerate + NADP+ in the cytosol. Tartronate semialdehyde reductase (NADP), encoded by WP_055791584.1.

Genes: WP_055789492.1, WP_082481176.1, WP_055794815.1, WP_055790219.1, WP_082481223.1, WP_055791584.1

Subsystem: Glyoxylate and dicarboxylate metabolism